Glycine, serine and threonine metabolism - Acinetobacter sp. LUNF3
KEGG pathway acif00260
Organism: Acinetobacter sp. LUNF3 (Prokaryotes > Bacteria > other Gammaproteobacteria > Acinetobacter)
Projected from a reference pathway through KEGG orthologs, so not all of it need apply to this organism.
Only part of this genome's gene assignments is listed here.
Class: Metabolism > Amino acid metabolism

Serine is derived from 3-phospho-D-glycerate, an intermediate of glycolysis, and glycine is derived from serine. Threonine is an essential amino acid, which animals cannot synthesize. In bacteria and plants, threonine is derived from aspartate.

Serine biosynthesis, glycerate-3P => serine (module M00020, complete in this genome):
Step 1: 3-Phospho-D-glycerate <=> 3-Phosphonooxypyruvate. 3-Phospho-D-glycerate + NAD+ <=> 3-Phosphonooxypyruvate + NADH + H+ (R01513, EC 1.1.1.95). Catalysed by D-3-phosphoglycerate dehydrogenase / 2-oxoglutarate reductase: serA (MN200_14455).
Step 2: 3-Phosphonooxypyruvate <=> O-Phospho-L-serine. O-Phospho-L-serine + 2-Oxoglutarate <=> 3-Phosphonooxypyruvate + L-Glutamate (R04173, EC 2.6.1.52). Catalysed by phosphoserine aminotransferase: serC (MN200_11290).
Step 3: O-Phospho-L-serine => L-Serine. O-Phospho-L-serine + H2O <=> L-Serine + Orthophosphate (R00582, EC 3.1.3.3). Catalysed by phosphoserine phosphatase: serB (MN200_15700); phosphoserine / homoserine phosphotransferase: thrH (MN200_04490).

Betaine biosynthesis, choline => betaine (module M00555, complete in this genome):
Step 1: Choline => Betaine aldehyde. Choline + Acceptor <=> Betaine aldehyde + Reduced acceptor (R01025, EC 1.1.99.1). Catalysed by choline dehydrogenase: betA (MN200_09560).
Step 2: Betaine aldehyde => Betaine. Betaine aldehyde + NAD+ + H2O <=> Betaine + NADH + 2 H+ (R02565, EC 1.2.1.8). Catalysed by betaine-aldehyde dehydrogenase: betB (MN200_09555). Alternatively: Betaine aldehyde + NADP+ + H2O <=> Betaine + NADPH + 2 H+ (R02566, EC 1.2.1.8). Catalysed by betaine-aldehyde dehydrogenase: betB.

Threonine biosynthesis, aspartate => homoserine => threonine (module M00018, partly present):
Step 1: L-Aspartate => 4-Phospho-L-aspartate. Reaction R00480.
Step 2: 4-Phospho-L-aspartate => L-Aspartate 4-semialdehyde. L-Aspartate 4-semialdehyde + Orthophosphate + NADP+ <=> 4-Phospho-L-aspartate + NADPH + H+ (R02291, EC 1.2.1.11). Catalysed by aspartate-semialdehyde dehydrogenase: asd (MN200_02415).
Step 3: L-Aspartate 4-semialdehyde <=> L-Homoserine. Reaction R01773 or R01775.
Step 4: L-Homoserine => O-Phospho-L-homoserine. ATP + L-Homoserine <=> ADP + O-Phospho-L-homoserine (R01771, EC 2.7.1.39). Catalysed by phosphoserine / homoserine phosphotransferase: thrH.
Step 5: O-Phospho-L-homoserine => L-Threonine. O-Phospho-L-homoserine + H2O <=> L-Threonine + Orthophosphate (R01466, EC 4.2.3.1). Catalysed by threonine synthase: thrC (MN200_01365).

Further reactions:
- Glycine <=> L-Serine. 5,10-Methylenetetrahydrofolate + Glycine + H2O <=> Tetrahydrofolate + L-Serine (R00945, EC 2.1.2.1). Catalysed by glycine hydroxymethyltransferase: MN200_11095.
- L-Serine => Pyruvate. L-Serine <=> Pyruvate + Ammonia (R00220, EC 4.3.1.19). Catalysed by threonine dehydratase: ilvA (MN200_09465).
- Dihydrolipoylprotein => Lipoylprotein. Dihydrolipoylprotein + NAD+ <=> Lipoylprotein + NADH + H+ (R03815, EC 1.8.1.4). Catalysed by dihydrolipoyl dehydrogenase: MN200_13775.
- L-Threonine => 2-Oxobutanoate. L-Threonine <=> 2-Oxobutanoate + Ammonia (R00996, EC 4.3.1.19). Catalysed by threonine dehydratase: ilvA.
- L-Serine => Phosphatidylserine. CDP-diacylglycerol + L-Serine <=> CMP + Phosphatidylserine (R01800, EC 2.7.8.8). Catalysed by CDP-diacylglycerol---serine O-phosphatidyltransferase: pssA (MN200_13810).
- L-Serine => L-Tryptophan. L-Serine + Indoleglycerol phosphate <=> L-Tryptophan + D-Glyceraldehyde 3-phosphate + H2O (R02722, EC 4.2.1.20). Catalysed by tryptophan synthase alpha chain: trpA (MN200_04155), trpA (MN200_13270).
- 2-Phospho-D-glycerate <=> 3-Phospho-D-glycerate (R01518, EC 5.4.2.12). Catalysed by 2,3-bisphosphoglycerate-independent phosphoglycerate mutase: gpmI (MN200_01335).

Other genes on the map:
- gcvH (MN200_08650): glycine cleavage system H protein [K02437]

Modules complete in this genome:
- Serine biosynthesis, glycerate-3P => serine (M00020)
- Betaine biosynthesis, choline => betaine (M00555)
